Terpenoid backbone biosynthesis in an organism or community that the file does not name
Subsystem of model_spneumoniaeR6 (BioSystemsUM/BioISO), a genome-scale metabolic model of an organism or community that the file does not name. It holds 10 reactions and 8 genes.

reaction | equation | compartment | EC | gene rule | PMID
2Acetyl-CoA=>CoA+Acetoacetyl-CoA | 2 Acetyl-CoA → CoA + Acetoacetyl-CoA | cytoplasmic | 2.3.1.9 | - | -
Acetyl-CoA+H2O+Acetoacetyl-CoA=>(S)-3-Hydroxy-3-methylglutaryl-CoA+CoA | H2O + Acetyl-CoA + Acetoacetyl-CoA → (S)-3-Hydroxy-3-methylglutaryl-CoA + CoA | cytoplasmic | 2.3.3.10 | mvaS [spr1571] | -
(S)-3-Hydroxy-3-methylglutaryl-CoA+2NADH+2H+=>(R)-Mevalonate+CoA+2NAD+ | 2 NADH + (S)-3-Hydroxy-3-methylglutaryl-CoA + 2 H+ → CoA + (R)-Mevalonate + 2 NAD+ | cytoplasmic | 1.1.1.88 | mvaA [spr1570] | -
ATP+(R)-Mevalonate=>ADP+(R)-5-Phosphomevalonate | (R)-Mevalonate + ATP → (R)-5-Phosphomevalonate + ADP | cytoplasmic | 2.7.1.36 | mvk [spr0338] | -
ATP+(R)-5-Phosphomevalonate=>ADP+(R)-5-Diphosphomevalonate | (R)-5-Phosphomevalonate + ATP → (R)-5-Diphosphomevalonate + ADP | cytoplasmic | 2.7.4.2 | mvaK2 [spr0340] | -
ATP+(R)-5-Diphosphomevalonate=>ADP+Orthophosphate+Isopentenyldiphosphate+CO2 | (R)-5-Diphosphomevalonate + ATP → Orthophosphate + ADP + CO2 + Isopentenyl diphosphate | cytoplasmic | 4.1.1.33 | mvd1 [spr0339] | -
trans,trans-Farnesyldiphosphate+8Isopentenyldiphosphate=>di-trans,poly-cis-Undecaprenyldiphosphate+8Diphosphate | trans,trans-Farnesyl diphosphate + 8 Isopentenyl diphosphate → di-trans,poly-cis-Undecaprenyl diphosphate + 8 Diphosphate | cytoplasmic | 2.5.1.31 | uppS [spr0240] | -
Isopentenyldiphosphate=>Dimethylallyldiphosphate | Isopentenyl diphosphate → Dimethylallyl diphosphate | cytoplasmic | 5.3.3.2 | fni [spr0341] | -
Dimethylallyldiphosphate+Isopentenyldiphosphate=>Diphosphate+Geranyldiphosphate | Dimethylallyl diphosphate + Isopentenyl diphosphate → Geranyl diphosphate + Diphosphate | cytoplasmic | 2.5.1.1 | ispA [spr1087] | -
Geranyldiphosphate+Isopentenyldiphosphate=>Diphosphate+trans,trans-Farnesyldiphosphate | Geranyl diphosphate + Isopentenyl diphosphate → trans,trans-Farnesyl diphosphate + Diphosphate | cytoplasmic | 2.5.1.10 | ispA [spr1087] | -